AGORA2 Enterococcus faecalis B3119: CoA synthesis
Organism: Enterococcus faecalis B3119
11 reactions and 12 genes.

1. acyl-carrier protein synthase (ACPS1), EC 2.7.8.7
   apoprotein + CoA -> acyl carrier protein + H+ + adenosine 3,5-bismonophosphate(4-)  (cytosol)
   Genes: SOW_RS07370

2. 3-methyl-2-oxobutanoate hydroxymethyltransferase (MOHMT), EC 2.1.2.11
   3-methyl-2-oxobutanoate + H2O + 5,10-Methylenetetrahydrofolate -> 2-Dehydropantoate + 5,6,7,8-Tetrahydrofolate  (cytosol)
   Genes: 1157395.3.1865.peg

3. 2-dehydropantoate 2-reductase (DPR), EC 1.1.1.169
   2-Dehydropantoate + H+ + NADPH -> NADP+ + (R)-Pantoate  (cytosol)
   Genes: 1157395.3.1670.peg or 1157395.3.2364.peg or 1157395.3.573.peg

4. pantothenate synthase (PANTS), EC 6.3.2.1
   beta-alanine + ATP + (R)-Pantoate -> AMP + H+ + (R)-Pantothenate + Diphosphate  (cytosol)
   Genes: 1157395.3.1864.peg

5. Pantothenate Kinase (PNTK), EC 2.7.1.33
   ATP + (R)-Pantothenate -> D-4-Phosphopantothenate + ADP + H+  (cytosol)
   Genes: 1157395.3.166_7.peg

6. Phosphopantothenate-Cysteine Ligase (PPNCL3), EC 6.3.2.-, 6.3.2.5
   D-4-Phosphopantothenate + ATP + L-cysteine -> N-((R)-4-Phosphopantothenoyl)-L-cysteine + AMP + H+ + Diphosphate  (cytosol)
   Genes: SOW_RS15675

7. Phosphopantothenoylcysteine Decarboxylase (PPCDC), EC 4.1.1.36
   N-((R)-4-Phosphopantothenoyl)-L-cysteine + H+ -> CO2 + Pantetheine 4-phosphate  (cytosol)
   Genes: 1157395.3.2526.peg

8. Phosphopantetheine Adenylyltransferase (Ec 2.7.7.3) (PTPAT)
   ATP + H+ + Pantetheine 4-phosphate -> Dephospho-CoA + Diphosphate  (cytosol)
   Genes: 1157395.3.2370_15.peg

9. Dephospho Coenzyme A Kinase (DPCOAK), EC 2.7.1.24
   ATP + Dephospho-CoA -> ADP + CoA + H+  (cytosol)
   Genes: 1157395.3.930_12.peg

10. ATP:Pantothenate 4-Phosphotransferase (r0578), EC 2.7.1.33
   ATP + pantetheine <-> ADP + H+ + Pantetheine 4-phosphate  (cytosol)
   Genes: 1157395.3.166_7.peg

11. (R)-4-Phosphopantothenate:L-Cysteine Ligase Ec:6.3.2.5 (r0671)
   D-4-Phosphopantothenate + CTP + L-cysteine -> N-((R)-4-Phosphopantothenoyl)-L-cysteine + CMP + H+ + Diphosphate  (cytosol)
   Genes: 1157395.3.2525.peg

Genes: SOW_RS07370, 1157395.3.930_12.peg, 1157395.3.1670.peg, 1157395.3.2364.peg, 1157395.3.573.peg, 1157395.3.1865.peg, 1157395.3.1864.peg, 1157395.3.166_7.peg, 1157395.3.2526.peg, SOW_RS15675, 1157395.3.2370_15.peg, 1157395.3.2525.peg